AGORA2 Streptococcus agalactiae MRI Z1 202: Terpenoid backbone biosynthesis
Organism: Streptococcus agalactiae MRI Z1 202
9 reactions and 7 genes.

1. geranylgeranyltranstransferase, EC 2.5.1.81
   2-trans,6-trans,10-trans-geranylgeranyl diphosphate(3-) + Isopentenyl diphosphate → all-trans-Pentaprenyl diphosphate + Diphosphate  (cytosol)
   Genes: SAG0115_RS0108580

2. trans-pentaprenyltranstransferase, EC 2.5.1.90
   Isopentenyl diphosphate + all-trans-Pentaprenyl diphosphate → all-trans-Hexaprenyl diphosphate + Diphosphate  (cytosol)
   Genes: SAG0115_RS0108580

3. trans-hexaprenyltranstransferase, EC 2.5.1.30
   all-trans-Hexaprenyl diphosphate + Isopentenyl diphosphate → all-trans-Heptaprenyl diphosphate + Diphosphate  (cytosol)
   Genes: unknown gene and SAG0115_RS0108580

4. all-trans-Heptaprenyltransferase, EC 2.5.1.90
   all-trans-Heptaprenyl diphosphate + Isopentenyl diphosphate → all-trans-Octaprenyl diphosphate + Diphosphate  (cytosol)

5. dimethylallyl-diphosphate:leachianone-G 2-dimethylallyltransferase
   Dimethylallyl diphosphate + Leachianone G ⇌ Diphosphate + Sophoraflavanone G  (cytosol)
   Genes: SAG0115_RS0105795

6. 2-C-methyl-D-erythritol 4-phosphate cytidylyltransferase, EC 2.7.7.60
   2-C-methyl-D-erythritol 4-phosphate + CTP + H+ → 4-(cytidine 5-diphospho)-2-C-methyl-D-erythritol + Diphosphate  (cytosol)
   Genes: SAG0115_RS0100325 or WP_001865311.1

7. 4-(cytidine 5-diphospho)-2-C-methyl-D-erythritol kinase, EC 2.7.1.148
   4-(cytidine 5-diphospho)-2-C-methyl-D-erythritol + ATP → 2-phospho-4-(cytidine 5-diphospho)-2-C-methyl-D-erythritol + ADP + H+  (cytosol)
   Genes: SAG0115_RS0108080

8. dimethylallyl-diphosphate:naringenin 8-dimethylallyltransferase
   Dimethylallyl diphosphate + Naringenin ⇌ Flavaprenin + Diphosphate  (cytosol)
   Genes: WP_000174549.1

9. S-prenyl-L-cysteine:oxygen oxidoreductase
   H2O + O2 + Prenyl-L-cysteine → L-cysteine + Hydrogen peroxide + Prenal  (cytosol)
   Genes: WP_000438902.1

Genes: SAG0115_RS0108080, SAG0115_RS0108580, SAG0115_RS0105795, SAG0115_RS0100325, WP_001865311.1, WP_000174549.1, WP_000438902.1